Folate Biosynthesis (SMP0426745)

Organism: Delftia acidovorans SPH-1
Category: Metabolite Pathway / Metabolic
Propagated by homology from SMP0000925

Description
The biosynthesis of folic acid begins as a product of purine nucleotides de novo biosynthesis pathway. Purine nucleotides are involved in a reaction with water through a GTP cyclohydrolase 1 protein complex, resulting in a hydrogen ion, formic acid and 7,8-dihydroneopterin 3-triphosphate. The latter compound is dephosphorylated through a dihydroneopterin triphosphate pyrophosphohydrolase resulting in the release of a pyrophosphate, hydrogen ion and 7,8-dihydroneopterin 3-phosphate. The latter product reacts with water spontaneously resulting in the release of a phosphate and a 7,8 -dihydroneopterin. 7,8 -dihydroneopterin reacts with a dihydroneopterin aldolase, releasing a glycoaldehyde and 6-hydroxymethyl-7,9-dihydropterin. Continuing, 6-hydroxymethyl-7,9-dihydropterin is phosphorylated with a ATP-driven 6-hydroxymethyl-7,8-dihydropterin pyrophosphokinase resulting in a (2-amino-4-hydroxy-7,8-dihydropteridin-6-yl)methyl diphosphate. Chorismate is metabolized by reacting with L-glutamine through a 4-amino-4-deoxychorismate synthase resulting in L-glutamic acid and 4-amino-4-deoxychorismate. The latter product is then catalyzed via an aminodeoxychorismate lyase resulting in pyruvic acid, hydrogen ion and p-aminobenzoic acid. (2-amino-4-hydroxy-7,8-dihydropteridin-6-yl)methyl diphosphate and p-aminobenzoic acid react with the help of a dihydropteroate synthase resulting in pyrophosphate and 7,8-dihydropteroic acid. This compound then reacts with L-glutamic acid through an ATP driven bifunctional folylpolyglutamate synthease / dihydrofolate synthease resulting in a 7,8-dihydrofolate monoglutamate. 7,8-dihydrofolate monoglutamate is then reduced via a NADPH mediated dihydrofolate reductase resulting in a tetrahydrofate which will continue and become a metabolite of the folate pathway